# 2-Oxocarboxylic acid metabolism - Turicibacter sp. KK003
KEGG pathway tuk01210
Organism: Turicibacter sp. KK003 (Prokaryotes > Bacteria > other Bacillota > Turicibacter)
The steps and any description are KEGG's general ones. This genome's genes are matched to them by orthology.
Only part of this genome's gene assignments is listed here.
Class: Pathway map

Reactions
* 4-Phospho-L-aspartate => L-Aspartate 4-semialdehyde. L-Aspartate 4-semialdehyde + Orthophosphate + NADP+ <=> 4-Phospho-L-aspartate + NADPH + H+ (R02291, EC 1.2.1.11). Catalysed by aspartate-semialdehyde dehydrogenase: VXM77_05775, VXM77_10140.
* Pyruvate => Acetyl-CoA. 2 Reduced ferredoxin + Acetyl-CoA + CO2 + 2 H+ <=> 2 Oxidized ferredoxin + Pyruvate + CoA (R01196, EC 1.2.7.1). Catalysed by pyruvate-ferredoxin/flavodoxin oxidoreductase: nifJ (VXM77_08885).
* Pyruvate => Acetyl-CoA. Pyruvate + CoA + Oxidized flavodoxin <=> Acetyl-CoA + CO2 + Reduced flavodoxin (R10866, EC 1.2.8.1). Catalysed by pyruvate-ferredoxin/flavodoxin oxidoreductase: nifJ.

Modules complete in this genome
* Pyruvate oxidation, pyruvate => acetyl-CoA (M00307)
